Cardiolipin Biosynthesis CL(14:1(11Z)/15:1(9Z)/15:1(11Z)/26:0) (SMP0009037, PW009895)

Organism: Saccharomyces cerevisiae
Category: Metabolite Pathway / Metabolic

Description:
The biosynthesis of cardiolipin (CL) begins in the endoplasmic reticulum. Glycerone phosphate interacts with an NADPH resulting in the release of NADP and glycerol 3-phosphate. Glycerol 3-phosphate reacts with glycerol-3-phosphate O-acyltransferase resulting in the release of 1-acyl-sn-glycerol 3-phosphate (lysophosphatidic acid or LysoPA). The resulting compound reacts with an acyl-CoA via lysophosphatidate acyltransferase, resulting in the release of a phosphatidic acid (PA or 1,2-diacyl-sn-glycerol 3-phosphate). Phosphatidic acid is transported to the mitochondrial outer membrane. Once in, it gets transported into the mitochondrial inner membrane. The phosphatidic acid reacts with cytidine triphosphate through a phosphatidate cytidyltransferase resulting in the release of a CDP-diacylglycerol (CDP-DG). The resulting compound reacts with a glycerol 3-phosphate through a CDP-diacylglycerol-glycerol-3-phosphate 3-phosphatidyltransferase resulting in the release of cytidine monophosphate and phosphatidylglycerophosphate (PGP). PGP reacts with phosphatidylglycerophosphatase GEP4 resulting in the release of phosphatidylglycerol (PG). PG reacts with a CDP-DG through a cardiolipin synthase resulting in the release of CL and cytidine monophosphate. Cardiolipin remodelling begins with the removal of an acyl chain to form 1-monolysocardiolipin (1-MLCL) via the lipase Cld1p. This is followed by the enzyme Taz1p transferring an acyl chain from a phospholipid (e.g. phosphatidylcholine) to reform cardiolipin.

Reactions and transport:
1. Hydrogen Ion + Glycerone phosphate + NADPH => NADP + Glycerol 3-phosphate
2. (2E)-Hexadecenoyl-CoA + Glycerol 3-phosphate => Coenzyme A + 1-palmitoylglycerol 3-phosphate; catalyst: Glycerol-3-phosphate O-acyltransferase (GPT2, SCT1)
3. Palmityl-CoA + 1-palmitoylglycerol 3-phosphate => Coenzyme A + PA(14:1(11Z)/15:1(9Z)); catalyst: oleoyl-CoA: lysophosphatidate acyltransferase (LOA1, ALE1, TGL4, SLC1, TGL5)
4. Transport: PA(14:1(11Z)/15:1(9Z)) [Mitochondrial Outer Membrane] => PA(14:1(11Z)/15:1(9Z)) [Inner Membrane]; transporter: Ups1/Mdm35p heterodimer (UPS1, MDM35)
5. Transport: PA(14:1(11Z)/15:1(9Z)) [Endoplasmic Reticulum] => PA(14:1(11Z)/15:1(9Z)) [Mitochondrial Outer Membrane]; transporter: ERMES COMPLEX (MMM1, MDM12, MDM10, MDM34)
6. PA(14:1(11Z)/15:1(9Z)) + Cytidine triphosphate + Hydrogen Ion => CDP-DG(14:1(11Z)/15:1(9Z)) + Pyrophosphate; catalyst: Phosphatidate cytidylyltransferase (CDS1, TAM41); EC 2.7.7.41
7. CDP-DG(14:1(11Z)/15:1(9Z)) + Glycerol 3-phosphate => Cytidine monophosphate + PGP(16:0/16:0) + Hydrogen Ion; catalyst: CDP-diacylglycerol--glycerol-3-phosphate 3-phosphatidyltransferase (PGS1); EC 2.7.8.5
8. Water + PGP(16:0/16:0) => PG(16:0/16:0) + Phosphate; catalyst: Phosphatidylglycerophosphatase GEP4, mitochondrial (GEP4); EC 3.1.3.27
9. PG(16:0/16:0) + CDP-DG(15:1(11Z)/26:0) => Cytidine monophosphate + CL(14:1(11Z)/15:1(9Z)/15:1(11Z)/26:0) + Hydrogen Ion; catalyst: Cardiolipin synthase (CMP-forming) (CRD1); EC 2.7.8.41
10. CL(14:1(11Z)/15:1(9Z)/15:1(11Z)/26:0) => CL(14:1(11Z)/15:1(9Z)/15:1(11Z)/26:0) (the change is not specified)
11. CL(14:1(11Z)/15:1(9Z)/15:1(11Z)/26:0) => 1-MLCL(0:0/16:0/16:0/16:0); catalyst: lipase Cldp1 (CENPK1137D_3078)
12. 1-MLCL(0:0/16:0/16:0/16:0) => 2-MLCL(16:0/16:0/16:0/0:0)
13. 2-MLCL(16:0/16:0/16:0/0:0) => 2-MLCL(16:0/16:0/16:0/0:0) (the change is not specified)
14. 2-MLCL(16:0/16:0/16:0/0:0) => CL(14:1(11Z)/15:1(9Z)/15:1(11Z)/26:0); catalyst: transacylase Taz1p (CENPK1137D_1833)

Proteins:
Glycerol-3-phosphate O-acyltransferase 2 (GPT2, P36148); Glycerol-3-phosphate O-acyltransferase 1 (SCT1, P32784); acyl-CoA:lyso-phospholipid acyltransferase (ALE1, Q08548); Probable 1-acyl-sn-glycerol-3-phosphate acyltransferase (SLC1, P33333); Lipase 4 (TGL4, P36165); Lysophosphatidic acid:oleoyl-CoA acyltransferase 1 (LOA1, Q06508); Lipase 5 (TGL5, Q12043); CDP-diacylglycerol--glycerol-3-phosphate 3-phosphatidyltransferase (PGS1, P25578); Phosphatidate cytidylyltransferase, mitochondrial (TAM41, P53230); Phosphatidylglycerophosphatase GEP4, mitochondrial (GEP4, P38812); Protein UPS1, mitochondrial (UPS1, Q05776); Mitochondrial distribution and morphology protein 34 (MDM34, P53083); Phosphatidate cytidylyltransferase (CDS1, P38221); Mitochondrial distribution and morphology protein 35 (MDM35, O60200); Maintenance of mitochondrial morphology protein 1 (MMM1, P41800); Mitochondrial distribution and morphology protein 10 (MDM10, P18409); Mitochondrial distribution and morphology protein 12 (MDM12, Q92328); Cardiolipin synthase (CMP-forming) (CRD1, Q07560); lipase Cldp1 (CENPK1137D_3078, N1P9W4); transacylase Taz1p (CENPK1137D_1833, N1NWI7)

Metabolites:
(2E)-Hexadecenoyl-CoA; 1-MLCL(0:0/16:0/16:0/16:0); 1-palmitoylglycerol 3-phosphate; 2-MLCL(16:0/16:0/16:0/0:0); CDP-DG(14:1(11Z)/15:1(9Z)); CDP-DG(15:1(11Z)/26:0); CL(14:1(11Z)/15:1(9Z)/15:1(11Z)/26:0); Coenzyme A; Cytidine monophosphate; Cytidine triphosphate; Glycerol 3-phosphate; Glycerone phosphate; Hydrogen Ion; NADP; NADPH; PA(14:1(11Z)/15:1(9Z)); PG(16:0/16:0); PGP(16:0/16:0); Palmityl-CoA; Phosphate; Pyrophosphate; Water

References:
PMID 8196651, PMID 7961476, PMID 15210723, PMID 7476212, PMID 8789261, PMID 9169874, PMID 11544256, PMID 8196765, PMID 24374639, PMID 7608137, PMID 1332308, PMID 8972579, PMID 8203164